Reactions with no subsystem in an organism or community that the file does not name (part 46 of 107)
Subsystem of modelKMX_COL (edkerk/pcSecYeastSpecies), a genome-scale metabolic model of an organism or community that the file does not name. It holds 17128 reactions and 738 genes.

reaction | equation | compartment | EC | gene rule | PMID
Mach_Ribosome_complex_formation | KLMA 80365 folding [cytoplasm] + KLMA 80222 folding [cytoplasm] + KLMA 10786 folding [cytoplasm] + KLMA 60438 folding [cytoplasm] + KLMA 40482 folding [cytoplasm] + KLMA 20442 folding [cytoplasm] + KLMA 20742 folding [cytoplasm] + KLMA 70068 folding [cytoplasm] + KLMA 40189 folding [cytoplasm] + KLMA 40415 folding [cytoplasm] + KLMA 20091 folding [cytoplasm] + KLMA 20492 folding [cytoplasm] + KLMA 50210 folding [cytoplasm] + KLMA 40405 folding [cytoplasm] + KLMA 70297 folding [cytoplasm] + KLMA 50262 folding [cytoplasm] + KLMA 60313 folding [cytoplasm] + KLMA 20268 folding [cytoplasm] + KLMA 40577 folding [cytoplasm] + KLMA 40581 folding [cytoplasm] + KLMA 10700 folding [cytoplasm] + KLMA 20356 folding [cytoplasm] + KLMA 50264 folding [cytoplasm] + KLMA 40094 folding [cytoplasm] + KLMA 50008 folding [cytoplasm] + KLMA 50288 folding [cytoplasm] + KLMA 50170 folding [cytoplasm] + KLMA 60069 folding [cytoplasm] + KLMA 20590 folding [cytoplasm] + KLMA 20355 folding [cytoplasm] + KLMA 60491 folding [cytoplasm] + KLMA 10702 folding [cytoplasm] + KLMA 50200 folding [cytoplasm] + KLMA 80096 folding [cytoplasm] + KLMA 60540 folding [cytoplasm] + KLMA 80413 folding [cytoplasm] + KLMA 40443 folding [cytoplasm] + KLMA 20762 folding [cytoplasm] + KLMA 50559 folding [nucleus] + KLMA 30712 folding [cytoplasm] + KLMA 50245 folding [cytoplasm] + KLMA 40607 folding [nucleus] + KLMA 40039 folding [cytoplasm] + KLMA 10083 folding [cytoplasm] + KLMA 60504 folding [cytoplasm] + KLMA 70190 folding [cytoplasm] + KLMA 20783 folding [cytoplasm] + KLMA 70149 folding [cytoplasm] + KLMA 40452 folding [cytoplasm] + KLMA 20053 folding [cytoplasm] + KLMA 30264 folding [cytoplasm] + 2 KLMA 50473 folding [cytoplasm] + KLMA 50474 folding [cytoplasm] + KLMA 20403 folding [cytoplasm] + KLMA 20558 folding [cytoplasm] + KLMA 50194 folding [cytoplasm] + KLMA 40393 folding [cytoplasm] + KLMA 20054 folding [cytoplasm] + KLMA 70155 folding [cytoplasm] + KLMA 20495 folding [cytoplasm] + KLMA 10769 folding [cytoplasm] + KLMA 20318 folding [cytoplasm] + KLMA 40558 folding [cytoplasm] + KLMA 70358 folding [cytoplasm] + KLMA 10376 folding [cytoplasm] + KLMA 60532 folding [cytoplasm] + KLMA 40080 folding [cytoplasm] + KLMA 30066 folding [cytoplasm] + KLMA 10701 folding [cytoplasm] + KLMA 30664 folding [cytoplasm] + KLMA 20339 folding [cytoplasm] + KLMA 70037 folding [cytoplasm] + KLMA 30116 folding [cytoplasm] + KLMA 30115 folding [cytoplasm] → Mach_Ribosome_complex[c] [cytoplasm] | several | - | - | -
KLMA_40607 Misfolding | KLMA 40607 folding → KLMA 40607 misfolding | nucleus | - | - | -
KLMA_40607 Misfolding | KLMA 40607 misfolding → KLMA 40607 subunit | nucleus | - | - | -
KLMA_40619 folding into n | KLMA 40619 peptide → KLMA 40619 folding | nucleus | - | - | -
KLMA_40619 Misfolding | KLMA 40619 folding → KLMA 40619 misfolding | nucleus | - | - | -
KLMA_40619 Misfolding | KLMA 40619 misfolding → KLMA 40619 subunit | nucleus | - | - | -
KLMA_50045 folding into n | KLMA 50045 peptide → KLMA 50045 folding | nucleus | - | - | -
KLMA_50045 Misfolding | KLMA 50045 folding → KLMA 50045 misfolding | nucleus | - | - | -
KLMA_50045 Misfolding | KLMA 50045 misfolding → KLMA 50045 subunit | nucleus | - | - | -
KLMA_50057 folding into n | KLMA 50057 peptide → KLMA 50057 folding | nucleus | - | - | -
KLMA_50057 Misfolding | KLMA 50057 folding → KLMA 50057 misfolding | nucleus | - | - | -
KLMA_50057 Misfolding | KLMA 50057 misfolding → KLMA 50057 subunit | nucleus | - | - | -
KLMA_50085 folding into n | KLMA 50085 peptide → KLMA 50085 folding | nucleus | - | - | -
KLMA_50085 Misfolding | KLMA 50085 folding → KLMA 50085 misfolding | nucleus | - | - | -
KLMA_50085 Misfolding | KLMA 50085 misfolding → KLMA 50085 subunit | nucleus | - | - | -
KLMA_50119 folding into n | KLMA 50119 peptide → KLMA 50119 folding | nucleus | - | - | -
KLMA_50119 Misfolding | KLMA 50119 folding → KLMA 50119 misfolding | nucleus | - | - | -
KLMA_50119 Misfolding | KLMA 50119 misfolding → KLMA 50119 subunit | nucleus | - | - | -
KLMA_50186 folding into n | KLMA 50186 peptide → KLMA 50186 folding | nucleus | - | - | -
KLMA_50186 Misfolding | KLMA 50186 folding → KLMA 50186 misfolding | nucleus | - | - | -
KLMA_50186 Misfolding | KLMA 50186 misfolding → KLMA 50186 subunit | nucleus | - | - | -
KLMA 50194 M9 ERAD2B | KLMA_50194_M9_misf → KLMA_50194_M9_misf_G1 | endoplasmic reticulum | - | - | -
KLMA 50194 M9 GPImisfoldII | KLMA_50194_M9_misf_G3 → KLMA_50194_M9_misf_G4 | endoplasmic reticulum | - | - | -
KLMA_50194_M9_Survaliancecplx formation of misfoled protein_Yos9p_Hrd3p_Hrd1p_Usa1p_Der1p | KLMA_50194_M9_misf_G4 → KLMA_50194_M9_misf_G5 | endoplasmic reticulum | - | - | -
KLMA_50194_degradation_misfolding_c | KLMA 50194 misfolding → KLMA 50194 subunit | cytoplasm | - | - | -
r_KLMA_50194_subunit_degradation | 174 ATP + 174 H2O + KLMA 50194 subunit → 174 H+ + 174 ADP + 174 phosphate + 6 L-glycine + 13 L-serine + 7 L-glutamate + 4 L-glutamine + 7 L-aspartate + 8 L-alanine + 3 L-asparagine + 11 L-arginine + 6 L-threonine + L-methionine + 11 L-leucine + 14 L-valine + 8 L-isoleucine + 18 L-lysine + 6 L-proline + 2 L-histidine + 7 L-phenylalanine + 3 L-tyrosine | cytoplasm | - | - | -
KLMA 50194 M9 cycle accumulation | KLMA_50194_M9_misf → KLMA_50194_M9_misf2 | endoplasmic reticulum | - | - | -
KLMA 50194 M8 GLNG Golgi N linked glycosylation I sec Och1p complex | GDP-alpha-D-mannose[Golgi] + KLMA 50194 M8[Golgi] → GDP[Golgi] + KLMA 50194 M8 GNG G1[Golgi] | Golgi | - | - | -
KLMA 50194 M8 GLNG Golgi N linked glycosylation II sec MPOLI complex | GDP-alpha-D-mannose[Golgi] + KLMA 50194 M8 GNG G1[Golgi] → GDP[Golgi] + KLMA 50194 M8 GNG G2[Golgi] | Golgi | - | - | -
KLMA 50194 M8 GLNG Golgi N linked glycosylation III sec MPoLII complex | 7.8 GDP-alpha-D-mannose[Golgi] + KLMA 50194 M8 GNG G2[Golgi] → 7.8 GDP[Golgi] + KLMA 50194 M8 GNG G3[Golgi] | Golgi | - | - | -
KLMA 50194 M8 GLNG Golgi N linked glycosylation II sec Mnn1p Mnn2p Mnn5p complex | GDP-alpha-D-mannose[Golgi] + KLMA 50194 M8 GNG G3[Golgi] → GDP[Golgi] + KLMA 50194 M8 GNG G4[Golgi] | Golgi | - | - | -
KLMA_50194_M8_GNG_G4 Mature | KLMA 50194 M8 GNG G4[Golgi] → KLMA 50194 M8 GNG G4 mature[Golgi] | Golgi | - | - | -
KLMA_50208 folding into n | KLMA 50208 peptide → KLMA 50208 folding | nucleus | - | - | -
KLMA_50208 Misfolding | KLMA 50208 folding → KLMA 50208 misfolding | nucleus | - | - | -
KLMA_50208 Misfolding | KLMA 50208 misfolding → KLMA 50208 subunit | nucleus | - | - | -
KLMA_50291 folding into n | KLMA 50291 peptide → KLMA 50291 folding | nucleus | - | - | -
KLMA_50291 Misfolding | KLMA 50291 folding → KLMA 50291 misfolding | nucleus | - | - | -
KLMA_50291 Misfolding | KLMA 50291 misfolding → KLMA 50291 subunit | nucleus | - | - | -
KLMA_50311 folding into n | KLMA 50311 peptide → KLMA 50311 folding | nucleus | - | - | -
KLMA_50311 Misfolding | KLMA 50311 folding → KLMA 50311 misfolding | nucleus | - | - | -
KLMA_50311 Misfolding | KLMA 50311 misfolding → KLMA 50311 subunit | nucleus | - | - | -
KLMA_50356 folding into n | KLMA 50356 peptide → KLMA 50356 folding | nucleus | - | - | -
KLMA_50356 Misfolding | KLMA 50356 folding → KLMA 50356 misfolding | nucleus | - | - | -
KLMA_50356 Misfolding | KLMA 50356 misfolding → KLMA 50356 subunit | nucleus | - | - | -
KLMA_50378 folding into n | KLMA 50378 peptide → KLMA 50378 folding | nucleus | - | - | -
KLMA_50378 Misfolding | KLMA 50378 folding → KLMA 50378 misfolding | nucleus | - | - | -
KLMA_50378 Misfolding | KLMA 50378 misfolding → KLMA 50378 subunit | nucleus | - | - | -
KLMA_50385 folding into n | KLMA 50385 peptide → KLMA 50385 folding | nucleus | - | - | -
KLMA_50385 Misfolding | KLMA 50385 folding → KLMA 50385 misfolding | nucleus | - | - | -
KLMA_50385 Misfolding | KLMA 50385 misfolding → KLMA 50385 subunit | nucleus | - | - | -
KLMA_50424 folding into n | KLMA 50424 peptide → KLMA 50424 folding | nucleus | - | - | -
KLMA_50424 Misfolding | KLMA 50424 folding → KLMA 50424 misfolding | nucleus | - | - | -
KLMA_50424 Misfolding | KLMA 50424 misfolding → KLMA 50424 subunit | nucleus | - | - | -
KLMA_50430 folding into n | KLMA 50430 peptide → KLMA 50430 folding | nucleus | - | - | -
KLMA_50430 Misfolding | KLMA 50430 folding → KLMA 50430 misfolding | nucleus | - | - | -
KLMA_50430 Misfolding | KLMA 50430 misfolding → KLMA 50430 subunit | nucleus | - | - | -
KLMA_50445 folding into n | KLMA 50445 peptide → KLMA 50445 folding | nucleus | - | - | -
KLMA_50445 Misfolding | KLMA 50445 folding → KLMA 50445 misfolding | nucleus | - | - | -
KLMA_50445 Misfolding | KLMA 50445 misfolding → KLMA 50445 subunit | nucleus | - | - | -
KLMA_50487 folding into n | KLMA 50487 peptide → KLMA 50487 folding | nucleus | - | - | -
KLMA_50487 Misfolding | KLMA 50487 folding → KLMA 50487 misfolding | nucleus | - | - | -
KLMA_50487 Misfolding | KLMA 50487 misfolding → KLMA 50487 subunit | nucleus | - | - | -
KLMA_50559 folding into n | KLMA 50559 peptide → KLMA 50559 folding | nucleus | - | - | -
KLMA_50559 Misfolding | KLMA 50559 folding → KLMA 50559 misfolding | nucleus | - | - | -
KLMA_50559 Misfolding | KLMA 50559 misfolding → KLMA 50559 subunit | nucleus | - | - | -
KLMA_60062 folding into n | KLMA 60062 peptide → KLMA 60062 folding | nucleus | - | - | -
KLMA_60062 Misfolding | KLMA 60062 folding → KLMA 60062 misfolding | nucleus | - | - | -
KLMA_60062 Misfolding | KLMA 60062 misfolding → KLMA 60062 subunit | nucleus | - | - | -
KLMA_60122 folding into n | KLMA 60122 peptide → KLMA 60122 folding | nucleus | - | - | -
KLMA_60122 Misfolding | KLMA 60122 folding → KLMA 60122 misfolding | nucleus | - | - | -
KLMA_60122 Misfolding | KLMA 60122 misfolding → KLMA 60122 subunit | nucleus | - | - | -
KLMA_60136 folding into n | KLMA 60136 peptide → KLMA 60136 folding | nucleus | - | - | -
KLMA_60136 Misfolding | KLMA 60136 folding → KLMA 60136 misfolding | nucleus | - | - | -
KLMA_60136 Misfolding | KLMA 60136 misfolding → KLMA 60136 subunit | nucleus | - | - | -
KLMA_60153 folding into n | KLMA 60153 peptide → KLMA 60153 folding | nucleus | - | - | -
KLMA_60153 Misfolding | KLMA 60153 folding → KLMA 60153 misfolding | nucleus | - | - | -
KLMA_60153 Misfolding | KLMA 60153 misfolding → KLMA 60153 subunit | nucleus | - | - | -
KLMA_60172 folding into n | KLMA 60172 peptide → KLMA 60172 folding | nucleus | - | - | -
KLMA_60172 Misfolding | KLMA 60172 folding → KLMA 60172 misfolding | nucleus | - | - | -
KLMA_60172 Misfolding | KLMA 60172 misfolding → KLMA 60172 subunit | nucleus | - | - | -
KLMA_60179 folding into n | KLMA 60179 peptide → KLMA 60179 folding | nucleus | - | - | -
KLMA_60179 Misfolding | KLMA 60179 folding → KLMA 60179 misfolding | nucleus | - | - | -
KLMA_60179 Misfolding | KLMA 60179 misfolding → KLMA 60179 subunit | nucleus | - | - | -
KLMA_60197 folding into n | KLMA 60197 peptide → KLMA 60197 folding | nucleus | - | - | -
KLMA_60197 Misfolding | KLMA 60197 folding → KLMA 60197 misfolding | nucleus | - | - | -
KLMA_60197 Misfolding | KLMA 60197 misfolding → KLMA 60197 subunit | nucleus | - | - | -
KLMA_60232 folding into n | KLMA 60232 peptide → KLMA 60232 folding | nucleus | - | - | -
KLMA_60232 Misfolding | KLMA 60232 folding → KLMA 60232 misfolding | nucleus | - | - | -
KLMA_60232 Misfolding | KLMA 60232 misfolding → KLMA 60232 subunit | nucleus | - | - | -
KLMA_60277 folding into n | KLMA 60277 peptide → KLMA 60277 folding | nucleus | - | - | -
KLMA_60277 Misfolding | KLMA 60277 folding → KLMA 60277 misfolding | nucleus | - | - | -
KLMA_60277 Misfolding | KLMA 60277 misfolding → KLMA 60277 subunit | nucleus | - | - | -
KLMA_60396 folding into n | KLMA 60396 peptide → KLMA 60396 folding | nucleus | - | - | -
KLMA_60396 Misfolding | KLMA 60396 folding → KLMA 60396 misfolding | nucleus | - | - | -
KLMA_60396 Misfolding | KLMA 60396 misfolding → KLMA 60396 subunit | nucleus | - | - | -
KLMA_70039 folding into n | KLMA 70039 peptide → KLMA 70039 folding | nucleus | - | - | -
KLMA_70039 Misfolding | KLMA 70039 folding → KLMA 70039 misfolding | nucleus | - | - | -
KLMA_70039 Misfolding | KLMA 70039 misfolding → KLMA 70039 subunit | nucleus | - | - | -
KLMA_70047 folding into n | KLMA 70047 peptide → KLMA 70047 folding | nucleus | - | - | -
KLMA_70047 Misfolding | KLMA 70047 folding → KLMA 70047 misfolding | nucleus | - | - | -
KLMA_70047 Misfolding | KLMA 70047 misfolding → KLMA 70047 subunit | nucleus | - | - | -
KLMA_70068_ERAD2B | KLMA_70068_misf → KLMA_70068_misf_G1 | endoplasmic reticulum | - | - | -
KLMA_70068_ER no real function3 | KLMA_70068_misf_G1 → KLMA_70068_misf_G2 | endoplasmic reticulum | - | - | -
KLMA_70068_ER no real function4 | KLMA_70068_misf_G2 → KLMA_70068_misf_G3 | endoplasmic reticulum | - | - | -
KLMA 70068 GPImisfoldII | KLMA_70068_misf_G3 → KLMA_70068_misf_G4 | endoplasmic reticulum | - | - | -
KLMA_70068_Survaliancecplx formation of misfoled protein_Yos9p_Hrd3p_Hrd1p_Usa1p_Der1p | KLMA_70068_misf_G4 → KLMA_70068_misf_G5 | endoplasmic reticulum | - | - | -
KLMA 70068 ERAD sec Dsk2p Rad23p Uba1p complex | KLMA 70068 misf G6 → KLMA 70068 misfolding | cytoplasm | - | - | -
KLMA_70068_degradation_misfolding_c | KLMA 70068 misfolding → KLMA 70068 subunit | cytoplasm | - | - | -
r_KLMA_70068_subunit_degradation | 68 ATP + 68 H2O + KLMA 70068 subunit → 68 H+ + 68 ADP + 68 phosphate + 6 L-glycine + 6 L-serine + 2 L-glutamate + 2 L-glutamine + 2 L-aspartate + L-alanine + 3 L-asparagine + 7 L-arginine + L-cysteine + L-tryptophan + L-methionine + 2 L-leucine + L-valine + 4 L-isoleucine + 5 L-lysine + L-proline + 2 L-histidine + 3 L-phenylalanine + 4 L-tyrosine | cytoplasm | - | - | -
KLMA_70068_cycle_accumulation | KLMA_70068_misf → KLMA_70068_misf2 | endoplasmic reticulum | - | - | -
KLMA_70068 Mature | KLMA_70068[Golgi] → KLMA 70068 mature[Golgi] | Golgi | - | - | -
KLMA_70197 folding into n | KLMA 70197 peptide → KLMA 70197 folding | nucleus | - | - | -
KLMA_70197 Misfolding | KLMA 70197 folding → KLMA 70197 misfolding | nucleus | - | - | -
KLMA_70197 Misfolding | KLMA 70197 misfolding → KLMA 70197 subunit | nucleus | - | - | -
KLMA_70235 folding into n | KLMA 70235 peptide → KLMA 70235 folding | nucleus | - | - | -
KLMA_70235 Misfolding | KLMA 70235 folding → KLMA 70235 misfolding | nucleus | - | - | -
KLMA_70235 Misfolding | KLMA 70235 misfolding → KLMA 70235 subunit | nucleus | - | - | -
KLMA_70238 folding into n | KLMA 70238 peptide → KLMA 70238 folding | nucleus | - | - | -
KLMA_70238 Misfolding | KLMA 70238 folding → KLMA 70238 misfolding | nucleus | - | - | -
KLMA_70238 Misfolding | KLMA 70238 misfolding → KLMA 70238 subunit | nucleus | - | - | -
KLMA_70282 folding into n | KLMA 70282 peptide → KLMA 70282 folding | nucleus | - | - | -
KLMA_70282 Misfolding | KLMA 70282 folding → KLMA 70282 misfolding | nucleus | - | - | -
KLMA_70282 Misfolding | KLMA 70282 misfolding → KLMA 70282 subunit | nucleus | - | - | -
KLMA_70284 folding into n | KLMA 70284 peptide → KLMA 70284 folding | nucleus | - | - | -
KLMA_70284 Misfolding | KLMA 70284 folding → KLMA 70284 misfolding | nucleus | - | - | -
KLMA_70284 Misfolding | KLMA 70284 misfolding → KLMA 70284 subunit | nucleus | - | - | -
KLMA_70290 folding into n | KLMA 70290 peptide → KLMA 70290 folding | nucleus | - | - | -
KLMA_70290 Misfolding | KLMA 70290 folding → KLMA 70290 misfolding | nucleus | - | - | -
KLMA_70290 Misfolding | KLMA 70290 misfolding → KLMA 70290 subunit | nucleus | - | - | -
KLMA_70362 folding into n | KLMA 70362 peptide → KLMA 70362 folding | nucleus | - | - | -
KLMA_70362 Misfolding | KLMA 70362 folding → KLMA 70362 misfolding | nucleus | - | - | -
KLMA_70362 Misfolding | KLMA 70362 misfolding → KLMA 70362 subunit | nucleus | - | - | -
KLMA_70380 folding into n | KLMA 70380 peptide → KLMA 70380 folding | nucleus | - | - | -
KLMA_70380 Misfolding | KLMA 70380 folding → KLMA 70380 misfolding | nucleus | - | - | -
KLMA_70380 Misfolding | KLMA 70380 misfolding → KLMA 70380 subunit | nucleus | - | - | -
KLMA_70414 folding into n | KLMA 70414 peptide → KLMA 70414 folding | nucleus | - | - | -
KLMA_70414 Misfolding | KLMA 70414 folding → KLMA 70414 misfolding | nucleus | - | - | -
KLMA_70414 Misfolding | KLMA 70414 misfolding → KLMA 70414 subunit | nucleus | - | - | -
KLMA_70415 folding into n | KLMA 70415 peptide → KLMA 70415 folding | nucleus | - | - | -
KLMA_70415 Misfolding | KLMA 70415 folding → KLMA 70415 misfolding | nucleus | - | - | -
KLMA_70415 Misfolding | KLMA 70415 misfolding → KLMA 70415 subunit | nucleus | - | - | -
KLMA_70417 folding into n | KLMA 70417 peptide → KLMA 70417 folding | nucleus | - | - | -
KLMA_70417 Misfolding | KLMA 70417 folding → KLMA 70417 misfolding | nucleus | - | - | -
KLMA_70417 Misfolding | KLMA 70417 misfolding → KLMA 70417 subunit | nucleus | - | - | -
KLMA_70445 folding into n | KLMA 70445 peptide → KLMA 70445 folding | nucleus | - | - | -
KLMA_70445 Misfolding | KLMA 70445 folding → KLMA 70445 misfolding | nucleus | - | - | -
KLMA_70445 Misfolding | KLMA 70445 misfolding → KLMA 70445 subunit | nucleus | - | - | -
KLMA_70449 folding into n | KLMA 70449 peptide → KLMA 70449 folding | nucleus | - | - | -
KLMA_70449 Misfolding | KLMA 70449 folding → KLMA 70449 misfolding | nucleus | - | - | -
KLMA_70449 Misfolding | KLMA 70449 misfolding → KLMA 70449 subunit | nucleus | - | - | -
KLMA_80023 folding into n | KLMA 80023 peptide → KLMA 80023 folding | nucleus | - | - | -
KLMA_80023 Misfolding | KLMA 80023 folding → KLMA 80023 misfolding | nucleus | - | - | -
KLMA_80023 Misfolding | KLMA 80023 misfolding → KLMA 80023 subunit | nucleus | - | - | -
KLMA_80030 folding into n | KLMA 80030 peptide → KLMA 80030 folding | nucleus | - | - | -
KLMA_80030 Misfolding | KLMA 80030 folding → KLMA 80030 misfolding | nucleus | - | - | -
KLMA_80030 Misfolding | KLMA 80030 misfolding → KLMA 80030 subunit | nucleus | - | - | -
KLMA_80126 folding into n | KLMA 80126 peptide → KLMA 80126 folding | nucleus | - | - | -
KLMA_80126 Misfolding | KLMA 80126 folding → KLMA 80126 misfolding | nucleus | - | - | -
KLMA_80126 Misfolding | KLMA 80126 misfolding → KLMA 80126 subunit | nucleus | - | - | -
KLMA_80170 folding into n | KLMA 80170 peptide → KLMA 80170 folding | nucleus | - | - | -
KLMA_80170 Misfolding | KLMA 80170 folding → KLMA 80170 misfolding | nucleus | - | - | -
KLMA_80170 Misfolding | KLMA 80170 misfolding → KLMA 80170 subunit | nucleus | - | - | -
KLMA_80194 folding into n | KLMA 80194 peptide → KLMA 80194 folding | nucleus | - | - | -
KLMA_80194 Misfolding | KLMA 80194 folding → KLMA 80194 misfolding | nucleus | - | - | -
KLMA_80194 Misfolding | KLMA 80194 misfolding → KLMA 80194 subunit | nucleus | - | - | -
KLMA_80272 folding into n | KLMA 80272 peptide → KLMA 80272 folding | nucleus | - | - | -
KLMA_80272 Misfolding | KLMA 80272 folding → KLMA 80272 misfolding | nucleus | - | - | -
KLMA_80272 Misfolding | KLMA 80272 misfolding → KLMA 80272 subunit | nucleus | - | - | -
KLMA_80399 folding into n | KLMA 80399 peptide → KLMA 80399 folding | nucleus | - | - | -
KLMA_80399 Misfolding | KLMA 80399 folding → KLMA 80399 misfolding | nucleus | - | - | -
KLMA_80399 Misfolding | KLMA 80399 misfolding → KLMA 80399 subunit | nucleus | - | - | -
KLMA_80402 folding into n | KLMA 80402 peptide → KLMA 80402 folding | nucleus | - | - | -
KLMA_80402 Misfolding | KLMA 80402 folding → KLMA 80402 misfolding | nucleus | - | - | -
KLMA_80402 Misfolding | KLMA 80402 misfolding → KLMA 80402 subunit | nucleus | - | - | -
r_KLMA_10022_subunit_degradation | 414 ATP + 414 H2O + KLMA 10022 subunit → 414 H+ + 414 ADP + 414 phosphate + 9 L-glycine + 15 L-serine + 31 L-glutamate + 9 L-glutamine + 17 L-aspartate + 18 L-alanine + 12 L-asparagine + 22 L-arginine + 13 L-threonine + 4 L-cysteine + 4 L-tryptophan + 8 L-methionine + 25 L-leucine + 24 L-valine + 18 L-isoleucine + 45 L-lysine + 18 L-proline + 7 L-histidine + 12 L-phenylalanine + 9 L-tyrosine | cytoplasm | - | - | -
r_KLMA_10031_subunit_degradation | 1085 ATP + 1085 H2O + KLMA 10031 subunit → 1085 H+ + 1085 ADP + 1085 phosphate + 41 L-glycine + 45 L-serine + 94 L-glutamate + 29 L-glutamine + 65 L-aspartate + 60 L-alanine + 37 L-asparagine + 41 L-arginine + 31 L-threonine + 6 L-cysteine + 8 L-tryptophan + 17 L-methionine + 71 L-leucine + 43 L-valine + 45 L-isoleucine + 117 L-lysine + 29 L-proline + 14 L-histidine + 27 L-phenylalanine + 16 L-tyrosine | cytoplasm | - | - | -
r_KLMA_10063_SP_degradation | 27 ATP + 27 H2O + KLMA 10063 sp → 27 H+ + 27 ADP + 27 phosphate + L-glycine + 2 L-serine + 2 L-glutamate + L-glutamine + L-aspartate + L-alanine + 2 L-asparagine + 3 L-arginine + L-threonine + L-methionine + 2 L-isoleucine + L-lysine + L-proline + L-phenylalanine + L-tyrosine | cytoplasm | - | - | -
r_KLMA_10085_subunit_degradation | 327 ATP + 327 H2O + KLMA 10085 subunit → 327 H+ + 327 ADP + 327 phosphate + 13 L-glycine + 22 L-serine + 13 L-glutamate + 8 L-glutamine + 18 L-aspartate + 12 L-alanine + 9 L-asparagine + 12 L-arginine + 11 L-threonine + 7 L-cysteine + L-tryptophan + 6 L-methionine + 29 L-leucine + 24 L-valine + 14 L-isoleucine + 24 L-lysine + 13 L-proline + 5 L-histidine + 7 L-phenylalanine + 5 L-tyrosine | cytoplasm | - | - | -
r_KLMA_10209_subunit_degradation | 769 ATP + 769 H2O + KLMA 10209 subunit → 769 H+ + 769 ADP + 769 phosphate + 29 L-glycine + 40 L-serine + 47 L-glutamate + 32 L-glutamine + 38 L-aspartate + 29 L-alanine + 25 L-asparagine + 29 L-arginine + 28 L-threonine + 6 L-cysteine + 5 L-methionine + 69 L-leucine + 36 L-valine + 42 L-isoleucine + 65 L-lysine + 19 L-proline + 12 L-histidine + 26 L-phenylalanine + 16 L-tyrosine | cytoplasm | - | - | -
r_KLMA_10262_subunit_degradation | 474 ATP + 474 H2O + KLMA 10262 subunit → 474 H+ + 474 ADP + 474 phosphate + 37 L-glycine + 30 L-serine + 19 L-glutamate + 7 L-glutamine + 20 L-aspartate + 19 L-alanine + 14 L-asparagine + 21 L-arginine + 22 L-threonine + 3 L-cysteine + 5 L-tryptophan + 11 L-methionine + 30 L-leucine + 28 L-valine + 35 L-isoleucine + 24 L-lysine + 14 L-proline + 5 L-histidine + 13 L-phenylalanine + 9 L-tyrosine | cytoplasm | - | - | -
r_KLMA_10302_subunit_degradation | 448 ATP + 448 H2O + KLMA 10302 subunit → 448 H+ + 448 ADP + 448 phosphate + 13 L-glycine + 31 L-serine + 53 L-glutamate + 17 L-glutamine + 23 L-aspartate + 13 L-alanine + 13 L-asparagine + 29 L-arginine + 11 L-threonine + L-tryptophan + 13 L-methionine + 15 L-leucine + 8 L-valine + 15 L-isoleucine + 59 L-lysine + 4 L-proline + 7 L-histidine + 15 L-phenylalanine + 6 L-tyrosine | cytoplasm | - | - | -
r_KLMA_10334_subunit_degradation | 1002 ATP + 1002 H2O + KLMA 10334 subunit → 1002 H+ + 1002 ADP + 1002 phosphate + 35 L-glycine + 68 L-serine + 83 L-glutamate + 29 L-glutamine + 50 L-aspartate + 61 L-alanine + 34 L-asparagine + 44 L-arginine + 32 L-threonine + 5 L-cysteine + 6 L-tryptophan + 23 L-methionine + 74 L-leucine + 45 L-valine + 32 L-isoleucine + 77 L-lysine + 19 L-proline + 16 L-histidine + 24 L-phenylalanine + 15 L-tyrosine | cytoplasm | - | - | -
r_KLMA_10349_subunit_degradation | 351 ATP + 351 H2O + KLMA 10349 subunit → 351 H+ + 351 ADP + 351 phosphate + 10 L-glycine + 17 L-serine + 19 L-glutamate + 10 L-glutamine + 18 L-aspartate + 13 L-alanine + 13 L-asparagine + 10 L-arginine + 11 L-threonine + 6 L-cysteine + 2 L-tryptophan + 7 L-methionine + 26 L-leucine + 19 L-valine + 21 L-isoleucine + 36 L-lysine + 12 L-proline + 7 L-histidine + 8 L-phenylalanine + 6 L-tyrosine | cytoplasm | - | - | -
r_KLMA_10388_subunit_degradation | 539 ATP + 539 H2O + KLMA 10388 subunit → 539 H+ + 539 ADP + 539 phosphate + 12 L-glycine + 29 L-serine + 78 L-glutamate + 20 L-glutamine + 31 L-aspartate + 35 L-alanine + 11 L-asparagine + 25 L-arginine + 11 L-threonine + L-tryptophan + 8 L-methionine + 26 L-leucine + 20 L-valine + 8 L-isoleucine + 67 L-lysine + 12 L-proline + 5 L-histidine + 10 L-phenylalanine + 7 L-tyrosine | cytoplasm | - | - | -
r_KLMA_10405_subunit_degradation | 334 ATP + 334 H2O + KLMA 10405 subunit → 334 H+ + 334 ADP + 334 phosphate + 8 L-glycine + 23 L-serine + 37 L-glutamate + 15 L-glutamine + 22 L-aspartate + 19 L-alanine + 8 L-asparagine + 20 L-arginine + 8 L-threonine + L-tryptophan + 4 L-methionine + 21 L-leucine + 15 L-valine + 6 L-isoleucine + 33 L-lysine + 8 L-proline + 3 L-histidine + 7 L-phenylalanine | cytoplasm | - | - | -
r_KLMA_10418_subunit_degradation | 392 ATP + 392 H2O + KLMA 10418 subunit → 392 H+ + 392 ADP + 392 phosphate + 15 L-glycine + 17 L-serine + 25 L-glutamate + 16 L-glutamine + 22 L-aspartate + 16 L-alanine + 12 L-asparagine + 14 L-arginine + 11 L-threonine + 10 L-methionine + 26 L-leucine + 19 L-valine + 15 L-isoleucine + 34 L-lysine + 14 L-proline + 7 L-histidine + 19 L-phenylalanine + 11 L-tyrosine | cytoplasm | - | - | -
r_KLMA_10484_subunit_degradation | 664 ATP + 664 H2O + KLMA 10484 subunit → 664 H+ + 664 ADP + 664 phosphate + 33 L-glycine + 32 L-serine + 31 L-glutamate + 19 L-glutamine + 29 L-aspartate + 39 L-alanine + 24 L-asparagine + 27 L-arginine + 30 L-threonine + 4 L-cysteine + L-tryptophan + 11 L-methionine + 51 L-leucine + 32 L-valine + 32 L-isoleucine + 50 L-lysine + 22 L-proline + 7 L-histidine + 24 L-phenylalanine + 14 L-tyrosine | cytoplasm | - | - | -
r_KLMA_10721_subunit_degradation | 163 ATP + 163 H2O + KLMA 10721 subunit → 163 H+ + 163 ADP + 163 phosphate + 4 L-glycine + 9 L-serine + 6 L-glutamate + 6 L-glutamine + 6 L-aspartate + 17 L-alanine + 6 L-asparagine + 5 L-arginine + 6 L-threonine + 3 L-cysteine + 4 L-methionine + 13 L-leucine + 8 L-valine + 12 L-isoleucine + 8 L-lysine + 8 L-proline + L-histidine + 3 L-phenylalanine + 2 L-tyrosine | cytoplasm | - | - | -
r_KLMA_10791_subunit_degradation | 835 ATP + 835 H2O + KLMA 10791 subunit → 835 H+ + 835 ADP + 835 phosphate + 32 L-glycine + 30 L-serine + 53 L-glutamate + 24 L-glutamine + 47 L-aspartate + 46 L-alanine + 29 L-asparagine + 50 L-arginine + 30 L-threonine + 6 L-cysteine + 3 L-tryptophan + 23 L-methionine + 55 L-leucine + 38 L-valine + 37 L-isoleucine + 57 L-lysine + 27 L-proline + 13 L-histidine + 23 L-phenylalanine + 21 L-tyrosine | cytoplasm | - | - | -
r_KLMA_20051_subunit_degradation | 158 ATP + 158 H2O + KLMA 20051 subunit → 158 H+ + 158 ADP + 158 phosphate + 3 L-glycine + 9 L-serine + 19 L-glutamate + 4 L-glutamine + 2 L-aspartate + 10 L-alanine + 3 L-asparagine + 15 L-arginine + 3 L-threonine + 2 L-tryptophan + 3 L-methionine + 9 L-leucine + 7 L-valine + 3 L-isoleucine + 26 L-lysine + 2 L-proline + L-histidine + L-phenylalanine + L-tyrosine | cytoplasm | - | - | -
r_KLMA_20126_subunit_degradation | 1073 ATP + 1073 H2O + KLMA 20126 subunit → 1073 H+ + 1073 ADP + 1073 phosphate + 51 L-glycine + 57 L-serine + 63 L-glutamate + 32 L-glutamine + 59 L-aspartate + 56 L-alanine + 33 L-asparagine + 35 L-arginine + 55 L-threonine + 12 L-cysteine + 14 L-tryptophan + 15 L-methionine + 84 L-leucine + 68 L-valine + 46 L-isoleucine + 48 L-lysine + 27 L-proline + 18 L-histidine + 29 L-phenylalanine + 25 L-tyrosine | cytoplasm | - | - | -
r_KLMA_20128_subunit_degradation | 253 ATP + 253 H2O + KLMA 20128 subunit → 253 H+ + 253 ADP + 253 phosphate + 15 L-glycine + 21 L-serine + 16 L-glutamate + 13 L-glutamine + 22 L-aspartate + 10 L-alanine + 8 L-asparagine + 9 L-arginine + 10 L-threonine + 9 L-methionine + 17 L-leucine + 16 L-valine + 3 L-isoleucine + 17 L-lysine + 2 L-proline + 2 L-histidine + 4 L-phenylalanine + 2 L-tyrosine | cytoplasm | - | - | -
r_KLMA_20139_subunit_degradation | 956 ATP + 956 H2O + KLMA 20139 subunit → 956 H+ + 956 ADP + 956 phosphate + 49 L-glycine + 46 L-serine + 49 L-glutamate + 32 L-glutamine + 40 L-aspartate + 53 L-alanine + 30 L-asparagine + 42 L-arginine + 51 L-threonine + 12 L-cysteine + 5 L-tryptophan + 15 L-methionine + 79 L-leucine + 42 L-valine + 35 L-isoleucine + 60 L-lysine + 30 L-proline + 24 L-histidine + 29 L-phenylalanine + 14 L-tyrosine | cytoplasm | - | - | -
r_KLMA_20147_subunit_degradation | 676 ATP + 676 H2O + KLMA 20147 subunit → 676 H+ + 676 ADP + 676 phosphate + 24 L-glycine + 48 L-serine + 25 L-glutamate + 24 L-glutamine + 32 L-aspartate + 32 L-alanine + 23 L-asparagine + 28 L-arginine + 33 L-threonine + 6 L-cysteine + 7 L-tryptophan + 10 L-methionine + 48 L-leucine + 45 L-valine + 24 L-isoleucine + 38 L-lysine + 25 L-proline + 14 L-histidine + 20 L-phenylalanine + 15 L-tyrosine | cytoplasm | - | - | -
r_KLMA_20159_subunit_degradation | 325 ATP + 325 H2O + KLMA 20159 subunit → 325 H+ + 325 ADP + 325 phosphate + 14 L-glycine + 20 L-serine + 27 L-glutamate + 14 L-glutamine + 12 L-aspartate + 10 L-alanine + 7 L-asparagine + 24 L-arginine + 9 L-threonine + L-tryptophan + 10 L-methionine + 20 L-leucine + 19 L-valine + 3 L-isoleucine + 37 L-lysine + 2 L-proline + 7 L-histidine + 7 L-phenylalanine + 8 L-tyrosine | cytoplasm | - | - | -
r_KLMA_20173_subunit_degradation | 742 ATP + 742 H2O + KLMA 20173 subunit → 742 H+ + 742 ADP + 742 phosphate + 29 L-glycine + 41 L-serine + 32 L-glutamate + 24 L-glutamine + 33 L-aspartate + 40 L-alanine + 31 L-asparagine + 22 L-arginine + 34 L-threonine + 13 L-cysteine + 6 L-tryptophan + 11 L-methionine + 61 L-leucine + 44 L-valine + 38 L-isoleucine + 44 L-lysine + 27 L-proline + 13 L-histidine + 18 L-phenylalanine + 11 L-tyrosine | cytoplasm | - | - | -
r_KLMA_20192_subunit_degradation | 577 ATP + 577 H2O + KLMA 20192 subunit → 577 H+ + 577 ADP + 577 phosphate + 17 L-glycine + 39 L-serine + 54 L-glutamate + 17 L-glutamine + 24 L-aspartate + 21 L-alanine + 16 L-asparagine + 21 L-arginine + 28 L-threonine + 5 L-tryptophan + 5 L-methionine + 40 L-leucine + 31 L-valine + 15 L-isoleucine + 77 L-lysine + 14 L-proline + 8 L-histidine + 4 L-phenylalanine + 9 L-tyrosine | cytoplasm | - | - | -
r_KLMA_20233_subunit_degradation | 561 ATP + 561 H2O + KLMA 20233 subunit → 561 H+ + 561 ADP + 561 phosphate + 27 L-glycine + 32 L-serine + 33 L-glutamate + 15 L-glutamine + 30 L-aspartate + 27 L-alanine + 12 L-asparagine + 16 L-arginine + 19 L-threonine + 4 L-cysteine + 5 L-tryptophan + 8 L-methionine + 52 L-leucine + 34 L-valine + 19 L-isoleucine + 56 L-lysine + 9 L-proline + 4 L-histidine + 18 L-phenylalanine + 13 L-tyrosine | cytoplasm | - | - | -
r_KLMA_20302_subunit_degradation | 375 ATP + 375 H2O + KLMA 20302 subunit → 375 H+ + 375 ADP + 375 phosphate + 13 L-glycine + 22 L-serine + 28 L-glutamate + 13 L-glutamine + 19 L-aspartate + 16 L-alanine + 17 L-asparagine + 11 L-arginine + 17 L-threonine + 4 L-cysteine + 3 L-tryptophan + 9 L-methionine + 17 L-leucine + 17 L-valine + 25 L-isoleucine + 28 L-lysine + 7 L-proline + 10 L-histidine + 6 L-phenylalanine + 8 L-tyrosine | cytoplasm | - | - | -
r_KLMA_20320_subunit_degradation | 666 ATP + 666 H2O + KLMA 20320 subunit → 666 H+ + 666 ADP + 666 phosphate + 20 L-glycine + 41 L-serine + 56 L-glutamate + 9 L-glutamine + 33 L-aspartate + 58 L-alanine + 15 L-asparagine + 21 L-arginine + 25 L-threonine + 4 L-cysteine + 2 L-tryptophan + 10 L-methionine + 52 L-leucine + 30 L-valine + 26 L-isoleucine + 73 L-lysine + 10 L-proline + 7 L-histidine + 8 L-phenylalanine + 14 L-tyrosine | cytoplasm | - | - | -
r_KLMA_20359_subunit_degradation | 582 ATP + 582 H2O + KLMA 20359 subunit → 582 H+ + 582 ADP + 582 phosphate + 21 L-glycine + 35 L-serine + 53 L-glutamate + 13 L-glutamine + 25 L-aspartate + 34 L-alanine + 19 L-asparagine + 25 L-arginine + 23 L-threonine + 3 L-cysteine + L-tryptophan + 5 L-methionine + 34 L-leucine + 30 L-valine + 18 L-isoleucine + 61 L-lysine + 15 L-proline + 10 L-histidine + 16 L-phenylalanine + 8 L-tyrosine | cytoplasm | - | - | -
r_KLMA_20373_subunit_degradation | 1264 ATP + 1264 H2O + KLMA 20373 subunit → 1264 H+ + 1264 ADP + 1264 phosphate + 48 L-glycine + 60 L-serine + 83 L-glutamate + 39 L-glutamine + 56 L-aspartate + 51 L-alanine + 78 L-asparagine + 50 L-arginine + 32 L-threonine + 11 L-cysteine + 12 L-tryptophan + 27 L-methionine + 86 L-leucine + 56 L-valine + 46 L-isoleucine + 71 L-lysine + 57 L-proline + 22 L-histidine + 45 L-phenylalanine + 44 L-tyrosine | cytoplasm | - | - | -
r_KLMA_20398_subunit_degradation | 835 ATP + 835 H2O + KLMA 20398 subunit → 835 H+ + 835 ADP + 835 phosphate + 16 L-glycine + 77 L-serine + 44 L-glutamate + 31 L-glutamine + 47 L-aspartate + 28 L-alanine + 46 L-asparagine + 23 L-arginine + 41 L-threonine + 5 L-cysteine + 3 L-tryptophan + 11 L-methionine + 72 L-leucine + 40 L-valine + 44 L-isoleucine + 51 L-lysine + 21 L-proline + 11 L-histidine + 20 L-phenylalanine + 13 L-tyrosine | cytoplasm | - | - | -
r_KLMA_20411_subunit_degradation | 614 ATP + 614 H2O + KLMA 20411 subunit → 614 H+ + 614 ADP + 614 phosphate + 21 L-glycine + 31 L-serine + 50 L-glutamate + 24 L-glutamine + 35 L-aspartate + 37 L-alanine + 24 L-asparagine + 23 L-arginine + 13 L-threonine + 2 L-cysteine + 4 L-tryptophan + 9 L-methionine + 44 L-leucine + 36 L-valine + 17 L-isoleucine + 37 L-lysine + 18 L-proline + 9 L-histidine + 25 L-phenylalanine + 15 L-tyrosine | cytoplasm | - | - | -
r_KLMA_20437_subunit_degradation | 1025 ATP + 1025 H2O + KLMA 20437 subunit → 1025 H+ + 1025 ADP + 1025 phosphate + 41 L-glycine + 56 L-serine + 66 L-glutamate + 23 L-glutamine + 64 L-aspartate + 58 L-alanine + 32 L-asparagine + 44 L-arginine + 38 L-threonine + 9 L-cysteine + 4 L-tryptophan + 17 L-methionine + 82 L-leucine + 52 L-valine + 54 L-isoleucine + 66 L-lysine + 46 L-proline + 3 L-histidine + 28 L-phenylalanine + 7 L-tyrosine | cytoplasm | - | - | -
r_KLMA_20443_subunit_degradation | 2405 ATP + 2405 H2O + KLMA 20443 subunit → 2405 H+ + 2405 ADP + 2405 phosphate + 73 L-glycine + 199 L-serine + 116 L-glutamate + 59 L-glutamine + 111 L-aspartate + 101 L-alanine + 102 L-asparagine + 62 L-arginine + 80 L-threonine + 29 L-cysteine + 13 L-tryptophan + 35 L-methionine + 236 L-leucine + 124 L-valine + 140 L-isoleucine + 152 L-lysine + 48 L-proline + 31 L-histidine + 89 L-phenylalanine + 51 L-tyrosine | cytoplasm | - | - | -
r_KLMA_20478_subunit_degradation | 621 ATP + 621 H2O + KLMA 20478 subunit → 621 H+ + 621 ADP + 621 phosphate + 27 L-glycine + 29 L-serine + 47 L-glutamate + 10 L-glutamine + 29 L-aspartate + 31 L-alanine + 14 L-asparagine + 27 L-arginine + 21 L-threonine + 9 L-cysteine + 6 L-tryptophan + 11 L-methionine + 44 L-leucine + 35 L-valine + 24 L-isoleucine + 67 L-lysine + 21 L-proline + 8 L-histidine + 4 L-phenylalanine + 15 L-tyrosine | cytoplasm | - | - | -
r_KLMA_20508_subunit_degradation | 838 ATP + 838 H2O + KLMA 20508 subunit → 838 H+ + 838 ADP + 838 phosphate + 18 L-glycine + 56 L-serine + 33 L-glutamate + 31 L-glutamine + 45 L-aspartate + 35 L-alanine + 48 L-asparagine + 13 L-arginine + 28 L-threonine + 13 L-cysteine + L-tryptophan + 9 L-methionine + 87 L-leucine + 34 L-valine + 54 L-isoleucine + 57 L-lysine + 24 L-proline + 8 L-histidine + 29 L-phenylalanine + 23 L-tyrosine | cytoplasm | - | - | -
r_KLMA_20630_subunit_degradation | 644 ATP + 644 H2O + KLMA 20630 subunit → 644 H+ + 644 ADP + 644 phosphate + 19 L-glycine + 35 L-serine + 60 L-glutamate + 11 L-glutamine + 35 L-aspartate + 20 L-alanine + 47 L-asparagine + 31 L-arginine + 26 L-threonine + 2 L-cysteine + 9 L-tryptophan + 7 L-methionine + 31 L-leucine + 29 L-valine + 18 L-isoleucine + 51 L-lysine + 15 L-proline + 11 L-histidine + 28 L-phenylalanine + 12 L-tyrosine | cytoplasm | - | - | -
r_KLMA_20662_subunit_degradation | 1141 ATP + 1141 H2O + KLMA 20662 subunit → 1141 H+ + 1141 ADP + 1141 phosphate + 42 L-glycine + 83 L-serine + 113 L-glutamate + 31 L-glutamine + 84 L-aspartate + 54 L-alanine + 46 L-asparagine + 51 L-arginine + 35 L-threonine + 7 L-tryptophan + 20 L-methionine + 57 L-leucine + 41 L-valine + 42 L-isoleucine + 109 L-lysine + 22 L-proline + 10 L-histidine + 21 L-phenylalanine + 11 L-tyrosine | cytoplasm | - | - | -
r_KLMA_20682_subunit_degradation | 798 ATP + 798 H2O + KLMA 20682 subunit → 798 H+ + 798 ADP + 798 phosphate + 22 L-glycine + 57 L-serine + 100 L-glutamate + 26 L-glutamine + 61 L-aspartate + 34 L-alanine + 38 L-asparagine + 21 L-arginine + 25 L-threonine + 3 L-tryptophan + 9 L-methionine + 47 L-leucine + 32 L-valine + 29 L-isoleucine + 60 L-lysine + 15 L-proline + 5 L-histidine + 21 L-phenylalanine + 10 L-tyrosine | cytoplasm | - | - | -
r_KLMA_20683_subunit_degradation | 856 ATP + 856 H2O + KLMA 20683 subunit → 856 H+ + 856 ADP + 856 phosphate + 21 L-glycine + 42 L-serine + 74 L-glutamate + 12 L-glutamine + 39 L-aspartate + 49 L-alanine + 35 L-asparagine + 38 L-arginine + 43 L-threonine + 3 L-cysteine + 2 L-tryptophan + 17 L-methionine + 78 L-leucine + 44 L-valine + 33 L-isoleucine + 62 L-lysine + 22 L-proline + 13 L-histidine + 20 L-phenylalanine + 13 L-tyrosine | cytoplasm | - | - | -
r_KLMA_20693_subunit_degradation | 1008 ATP + 1008 H2O + KLMA 20693 subunit → 1008 H+ + 1008 ADP + 1008 phosphate + 36 L-glycine + 60 L-serine + 75 L-glutamate + 39 L-glutamine + 57 L-aspartate + 48 L-alanine + 22 L-asparagine + 37 L-arginine + 38 L-threonine + 3 L-cysteine + 2 L-tryptophan + 18 L-methionine + 88 L-leucine + 32 L-valine + 43 L-isoleucine + 89 L-lysine + 27 L-proline + 16 L-histidine + 29 L-phenylalanine + 18 L-tyrosine | cytoplasm | - | - | -
r_KLMA_20738_subunit_degradation | 284 ATP + 284 H2O + KLMA 20738 subunit → 284 H+ + 284 ADP + 284 phosphate + 14 L-glycine + 15 L-serine + 17 L-glutamate + 15 L-glutamine + 15 L-aspartate + 19 L-alanine + 6 L-asparagine + 19 L-arginine + 13 L-threonine + 5 L-methionine + 14 L-leucine + 6 L-valine + 8 L-isoleucine + 34 L-lysine + 8 L-proline + 6 L-histidine + 6 L-phenylalanine | cytoplasm | - | - | -
r_KLMA_20739_subunit_degradation | 663 ATP + 663 H2O + KLMA 20739 subunit → 663 H+ + 663 ADP + 663 phosphate + 28 L-glycine + 48 L-serine + 27 L-glutamate + 28 L-glutamine + 28 L-aspartate + 30 L-alanine + 25 L-asparagine + 14 L-arginine + 46 L-threonine + 9 L-cysteine + 3 L-tryptophan + 10 L-methionine + 52 L-leucine + 36 L-valine + 33 L-isoleucine + 34 L-lysine + 14 L-proline + 18 L-histidine + 15 L-phenylalanine + 13 L-tyrosine | cytoplasm | - | - | -